Model Exported from COBRA Toolbox (beggi9/ElAA4): Nucleotide Salvage Pathway
Organism: an organism or community that the file does not name
38 reactions and 33 genes.

1. Adenylate kinase (ADK1), EC 2.7.4.3
   ATP + AMP <=> 2 ADP  (cytoplasm)
   Genes: COBRAProtein140 [BUE86_RS09300]

2. Cytidylate kinase (CMP) (CYTK1), EC 2.7.4.25, 2.7.4.14
   ATP + CMP <=> ADP + CDP  (cytoplasm)
   Genes: COBRAProtein463 [BUE86_RS06755]

3. Nucleoside-diphosphate kinase (ATP:CDP) (NDPK3), EC 2.7.4.6
   ATP + CDP <=> ADP + CTP  (cytoplasm)
   Genes: COBRAProtein973 [BUE86_RS20425] or COBRAProtein140 [BUE86_RS09300]

4. Ribonucleoside-diphosphate reductase (CDP) (glutaredoxin) (RNDR3b)
   CDP + Glutaredoxin (reduced) => H2O + Glutaredoxin (oxidized) + DCDP  (cytoplasm)
   Genes: (COBRAProtein731 [BUE86_RS07155] and COBRAProtein1157 [BUE86_RS19675] and COBRAProtein1158 [BUE86_RS19680]) or (COBRAProtein732 [BUE86_RS13675] and COBRAProtein1157 [BUE86_RS19675] and COBRAProtein1158 [BUE86_RS19680]) or (COBRAProtein730 [BUE86_RS04645] and COBRAProtein1157 [BUE86_RS19675] and COBRAProtein1158 [BUE86_RS19680])

5. Nucleoside-diphosphate kinase (ATP:dCDP) (NDPK7), EC 2.7.4.6
   ATP + DCDP <=> ADP + DCTP  (cytoplasm)
   Genes: COBRAProtein140 [BUE86_RS09300] or COBRAProtein973 [BUE86_RS20425]

6. Deoxyguanylate kinase (dGMP:ATP) (DGK1), EC 2.7.4.13, 2.7.4.12, 2.7.4.8
   ATP + DGMP <=> ADP + DGDP  (cytoplasm)
   Genes: COBRAProtein482 [BUE86_RS13855]

7. Nucleoside-diphosphate kinase (ATP:dGDP) (NDPK5), EC 2.7.4.6
   ATP + DGDP <=> ADP + DGTP  (cytoplasm)
   Genes: COBRAProtein140 [BUE86_RS09300] or COBRAProtein973 [BUE86_RS20425]

8. Nucleoside-diphosphate kinase (ATP:GDP) (NDPK1), EC 2.7.4.6
   ATP + GDP <=> ADP + GTP  (cytoplasm)
   Genes: COBRAProtein140 [BUE86_RS09300] or COBRAProtein973 [BUE86_RS20425]

9. Nucleoside-diphosphate kinase (ATP:UDP) (NDPK2), EC 2.7.4.6
   ATP + UDP <=> ADP + UTP  (cytoplasm)
   Genes: COBRAProtein140 [BUE86_RS09300] or COBRAProtein973 [BUE86_RS20425]

10. Nucleoside triphosphate pyrophosphorylase (utp) (NTPP8), EC 3.6.1.8, 3.6.1.9
   H2O + UTP => H+ + Diphosphate + UMP  (cytoplasm)
   Genes: COBRAProtein1007 [BUE86_RS19205] or COBRAProtein1011 [BUE86_RS16885]

11. UMP kinase (UMPK), EC 2.7.4.4, 2.7.4.22, 2.7.4.14
   ATP + UMP <=> ADP + UDP  (cytoplasm)
   Genes: COBRAProtein463 [BUE86_RS06755] or COBRAProtein1293 [BUE86_RS10415]

12. Nicotinate-nucleotide adenylyltransferase (NNATr), EC 2.7.7.18, 2.7.7.1
   H+ + ATP + Nicotinate D-ribonucleotide <=> Diphosphate + Deamino-NAD+  (cytoplasm)
   Genes: COBRAProtein977 [BUE86_RS08165]

13. 5'-nucleotidase (AMP) (NTD7), EC 3.1.3.5
   H2O + AMP => Phosphate + Adenosine  (cytoplasm)
   Genes: COBRAProtein996 [BUE86_RS19315] or COBRAProtein994 [BUE86_RS01755] or COBRAProtein999 [BUE86_RS16195] or COBRAProtein646 [BUE86_RS08045]

14. Adenosine kinase (ADNK1), EC 2.7.1.74, 2.7.1.20
   ATP + Adenosine => H+ + ADP + AMP  (cytoplasm)
   Genes: COBRAProtein140 [BUE86_RS09300]

15. Purine-nucleoside phosphorylase (Adenosine) (PUNP1), EC 2.4.2.1
   Phosphate + Adenosine <=> Adenine + Alpha-D-Ribose 1-phosphate  (cytoplasm)
   Genes: COBRAProtein538 [BUE86_RS11300]

16. Purine-nucleoside phosphorylase (Deoxyadenosine) (PUNP2), EC 2.4.2.1
   Phosphate + Deoxyadenosine <=> Adenine + 2-Deoxy-D-ribose 1-phosphate  (cytoplasm)
   Genes: COBRAProtein538 [BUE86_RS11300]

17. Purine-nucleoside phosphorylase (Deoxyguanosine) (PUNP4), EC 2.4.2.1, 2.4.2.4
   Phosphate + Deoxyguanosine <=> Guanine + 2-Deoxy-D-ribose 1-phosphate  (cytoplasm)
   Genes: COBRAProtein1131 [BUE86_RS20905] or COBRAProtein538 [BUE86_RS11300]

18. Guanine phosphoribosyltransferase (GUAPRT), EC 2.4.2.8, 2.4.2.7, 2.4.2.22
   5-Phospho-alpha-D-ribose 1-diphosphate + Guanine => Diphosphate + GMP  (cytoplasm)
   Genes: COBRAProtein750 [BUE86_RS10600] or COBRAProtein749 [BUE86_RS10075]

19. Guanylate kinase (GMP:ATP) (GK1), EC 2.7.4.8
   ATP + GMP <=> ADP + GDP  (cytoplasm)
   Genes: COBRAProtein482 [BUE86_RS13855]

20. 5'-nucleotidase (GMP) (NTD9), EC 3.1.3.5
   H2O + GMP => Phosphate + Guanosine  (cytoplasm)
   Genes: COBRAProtein996 [BUE86_RS19315] or COBRAProtein999 [BUE86_RS16195] or COBRAProtein994 [BUE86_RS01755] or COBRAProtein646 [BUE86_RS08045]

21. Purine-nucleoside phosphorylase (Guanosine) (PUNP3), EC 2.4.2.15, 2.4.2.1
   Phosphate + Guanosine <=> Guanine + Alpha-D-Ribose 1-phosphate  (cytoplasm)
   Genes: COBRAProtein1131 [BUE86_RS20905] or COBRAProtein538 [BUE86_RS11300]

22. Purine-nucleoside phosphorylase (Inosine) (PUNP5), EC 2.4.2.15, 2.4.2.1
   Phosphate + Inosine <=> Hypoxanthine + Alpha-D-Ribose 1-phosphate  (cytoplasm)
   Genes: COBRAProtein1131 [BUE86_RS20905] or COBRAProtein538 [BUE86_RS11300]

23. Hypoxanthine phosphoribosyltransferase (Hypoxanthine) (HXPRT), EC 2.4.2.8
   5-Phospho-alpha-D-ribose 1-diphosphate + Hypoxanthine => Diphosphate + IMP  (cytoplasm)
   Genes: COBRAProtein749 [BUE86_RS10075] or COBRAProtein750 [BUE86_RS10600]

24. 5'-nucleotidase (IMP) (NTD11), EC 3.1.3.5, 3.1.3.99
   H2O + IMP => Phosphate + Inosine  (cytoplasm)
   Genes: COBRAProtein996 [BUE86_RS19315] or COBRAProtein999 [BUE86_RS16195]

25. 5'-nucleotidase (dGMP) (NTD8), EC 3.1.3.5, 3.1.3.89
   H2O + DGMP => Phosphate + Deoxyguanosine  (cytoplasm)
   Genes: COBRAProtein996 [BUE86_RS19315] or COBRAProtein997 [BUE86_RS21310] or COBRAProtein999 [BUE86_RS16195] or COBRAProtein994 [BUE86_RS01755]

26. Nucleoside-triphosphatase (GTP) (NTP3), EC 3.6.1.5, 3.6.5.5, 3.6.1.15, 3.6.5.3, 3.6.5.1, 3.6.5.2, 3.6.5.6, 3.6.5.4
   H2O + GTP => H+ + Phosphate + GDP  (cytoplasm)
   Genes: COBRAProtein1000 [BUE86_RS12445] or COBRAProtein1002 [BUE86_RS11565] or COBRAProtein1005 [BUE86_RS19405] or COBRAProtein1006 [BUE86_RS21700] or COBRAProtein1004 [BUE86_RS13590] or COBRAProtein1003 [BUE86_RS12385]

27. Ribonucleoside-diphosphate reductase (ADP) (glutaredoxin) (RNDR1b)
   ADP + Glutaredoxin (reduced) => H2O + Glutaredoxin (oxidized) + DADP  (cytoplasm)
   Genes: (COBRAProtein732 [BUE86_RS13675] and COBRAProtein1157 [BUE86_RS19675] and COBRAProtein1158 [BUE86_RS19680]) or (COBRAProtein731 [BUE86_RS07155] and COBRAProtein1157 [BUE86_RS19675] and COBRAProtein1158 [BUE86_RS19680]) or (COBRAProtein730 [BUE86_RS04645] and COBRAProtein1157 [BUE86_RS19675] and COBRAProtein1158 [BUE86_RS19680])

28. Nucleoside-diphosphate kinase (ATP:dADP) (NDPK8), EC 2.7.4.6
   ATP + DADP <=> ADP + DATP  (cytoplasm)
   Genes: COBRAProtein140 [BUE86_RS09300] or COBRAProtein973 [BUE86_RS20425]

29. Nucleoside triphosphate pyrophosphorylase (datp) (NTPP5), EC 3.6.1.19, 3.6.1.9
   H2O + DATP => H+ + Diphosphate + DAMP  (cytoplasm)
   Genes: COBRAProtein521 [BUE86_RS00395] or COBRAProtein1007 [BUE86_RS19205]

30. 5'-nucleotidase (dAMP) (NTD6), EC 3.1.3.5, 3.1.3.89
   H2O + DAMP => Phosphate + Deoxyadenosine  (cytoplasm)
   Genes: COBRAProtein996 [BUE86_RS19315] or COBRAProtein997 [BUE86_RS21310] or COBRAProtein994 [BUE86_RS01755]

31. Ribonucleoside-diphosphate reductase (GDP) (glutaredoxin) (RNDR2b)
   GDP + Glutaredoxin (reduced) => H2O + Glutaredoxin (oxidized) + DGDP  (cytoplasm)
   Genes: (COBRAProtein731 [BUE86_RS07155] and COBRAProtein1157 [BUE86_RS19675] and COBRAProtein1158 [BUE86_RS19680]) or (COBRAProtein730 [BUE86_RS04645] and COBRAProtein1157 [BUE86_RS19675] and COBRAProtein1158 [BUE86_RS19680]) or (COBRAProtein732 [BUE86_RS13675] and COBRAProtein1157 [BUE86_RS19675] and COBRAProtein1158 [BUE86_RS19680])

32. Ribonucleoside-diphosphate reductase (UDP) (glutaredoxin) (RNDR4b)
   UDP + Glutaredoxin (reduced) => H2O + Glutaredoxin (oxidized) + DUDP  (cytoplasm)
   Genes: (COBRAProtein731 [BUE86_RS07155] and COBRAProtein1157 [BUE86_RS19675] and COBRAProtein1158 [BUE86_RS19680]) or (COBRAProtein732 [BUE86_RS13675] and COBRAProtein1157 [BUE86_RS19675] and COBRAProtein1158 [BUE86_RS19680]) or (COBRAProtein730 [BUE86_RS04645] and COBRAProtein1157 [BUE86_RS19675] and COBRAProtein1158 [BUE86_RS19680])

33. Nucleoside-diphosphate kinase (ATP:dUDP) (NDPK6), EC 2.7.4.6
   ATP + DUDP <=> ADP + DUTP  (cytoplasm)
   Genes: COBRAProtein140 [BUE86_RS09300] or COBRAProtein973 [BUE86_RS20425]

34. DUTP diphosphatase (DUTPDP), EC 3.6.1.-, 3.6.1.23, 3.6.1.9
   H2O + DUTP => H+ + Diphosphate + DUMP  (cytoplasm)
   Genes: COBRAProtein540 [BUE86_RS13815] or COBRAProtein541 [BUE86_RS19830]

35. Thymidylate synthase (TMDS), EC 2.1.1.45
   5,10-Methylenetetrahydrofolate + DUMP => DTMP + 7,8-Dihydrofolate  (cytoplasm)
   Genes: COBRAProtein1250 [BUE86_RS19015]

36. DTMP kinase (DTMPK), EC 2.7.4.13, 2.7.4.12, 2.7.4.9
   ATP + DTMP <=> ADP + DTDP  (cytoplasm)
   Genes: COBRAProtein536 [BUE86_RS05650]

37. Nucleoside-diphosphate kinase (ATP:dTDP) (NDPK4), EC 2.7.4.6
   ATP + DTDP <=> ADP + DTTP  (cytoplasm)
   Genes: COBRAProtein140 [BUE86_RS09300] or COBRAProtein973 [BUE86_RS20425]

38. Nucleoside triphosphate pyrophosphorylase (dttp) (NTPP7), EC 3.6.1.19, 3.6.1.9
   H2O + DTTP => H+ + Diphosphate + DTMP  (cytoplasm)
   Genes: COBRAProtein1007 [BUE86_RS19205] or COBRAProtein541 [BUE86_RS19830] or COBRAProtein1011 [BUE86_RS16885]

Genes: COBRAProtein140, COBRAProtein463, COBRAProtein482, COBRAProtein536, COBRAProtein540, COBRAProtein541, COBRAProtein750, COBRAProtein749, COBRAProtein973, COBRAProtein977, COBRAProtein996, COBRAProtein999, COBRAProtein997, COBRAProtein994, COBRAProtein646, COBRAProtein1000, COBRAProtein1002, COBRAProtein1005, COBRAProtein1006, COBRAProtein1004, COBRAProtein1003, COBRAProtein521, COBRAProtein1007, COBRAProtein1011, COBRAProtein538, COBRAProtein1131, COBRAProtein732, COBRAProtein1157, COBRAProtein1158, COBRAProtein731, COBRAProtein730, COBRAProtein1250, COBRAProtein1293